# Cardiolipin Biosynthesis CL(14:0/14:0/20:4(5Z,8Z,11Z,14Z)/22:6(4Z,7Z,10Z,13Z,16Z,19Z)) (SMP0626562)

Organism: Rattus norvegicus
Category: Metabolite Pathway / Metabolic
Propagated by homology from SM

## Description
Cardiolipin (CL) is an important component of the inner mitochondrial membrane where it constitutes about 20% of the total lipid composition. It is essential for the optimal function of numerous enzymes that are involved in mitochondrial energy metabolism (Wikipedia). Cardiolipin biosynthesis occurs mainly in the mitochondria, but there also exists an alternative synthesis route for CDP-diacylglycerol that takes place in the endoplasmic reticulum. This second route may supplement this pathway. All membrane-localized enzymes are coloured dark green in the image. First, dihydroxyacetone phosphate (or glycerone phosphate) from glycolysis is used by the cytosolic enzyme glycerol-3-phosphate dehydrogenase [NAD(+)] to synthesize sn-glycerol 3-phosphate. Second, the mitochondrial outer membrane enzyme glycerol-3-phosphate acyltransferase esterifies an acyl-group to the sn-1 position of sn-glycerol 3-phosphate to form 1-acyl-sn-glycerol 3-phosphate (lysophosphatidic acid or LPA). Third, the enzyme 1-acyl-sn-glycerol-3-phosphate acyltransferase converts LPA into phosphatidic acid (PA or 1,2-diacyl-sn-glycerol 3-phosphate) by esterifying an acyl-group to the sn-2 position of the glycerol backbone. PA is then transferred to the inner mitochondrial membrane to continue cardiolipin synthesis. Fourth, magnesium-dependent phosphatidate cytidylyltransferase catalyzes the conversion of PA into CDP-diacylglycerol. Fifth, CDP-diacylglycerol--glycerol-3-phosphate 3-phosphatidyltransferase synthesizes phosphatidylglycerophosphate (PGP). Sixth, phosphatidylglycerophosphatase and protein-tyrosine phosphatase dephosphorylates PGP to form phosphatidylglycerol (PG). Last, cardiolipin synthase catalyzes the synthesis of cardiolipin by transferring a phosphatidyl group from a second CDP-diacylglycerol to PG. It requires a divalent metal cation cofactor.

## References
PMID 15057822, PMID 22673903, PMID 15489334, PMID 15632090